SRR9222463.asm1 (Gibbons-Lab/2021_microbiome_course_data): Mannan Metabolism
Organism: an organism or community that the file does not name
6 reactions.
The model file names no subsystems; reactions are grouped by the subsystem or pathway that their identifiers have in BiGG, VMH, KEGG or MetaCyc, so a group may be only a fragment of its pathway.

- Galactomannan(n=4 repeat units mannose, alpha-1,4 man) + 3 H2O → D-Galactose + 3 D-Mannose in the cytosol. Hydrolysis of galactomannan, no gene assigned.
- Galactomannan(n=6 repeat units mannose, alpha-1,4 man) + 5 H2O → 2 D-Galactose + 4 D-Mannose in the cytosol. Hydrolysis of galactomannan, no gene assigned.
- Glucomannan (n=4 repeat units, glc beta-1,4 man) + 3 H2O → D-Glucose + 3 D-Mannose in the cytosol. Hydrolysis of glucomannan, no gene assigned.
- Glucomannan (n=6 repeat units, glc beta-1,4 man) + 5 H2O → 2 D-Glucose + 4 D-Mannose in the cytosol. Hydrolysis of glucomannan, no gene assigned.
- H2O + Mannotriose (beta-1,4) → D-Mannose + Mannobiose (beta-1,4) in the cytosol. Mannase, no gene assigned.
- H2O + Mannobiose (beta-1,4) → 2 D-Mannose in the cytosol. Mannase, no gene assigned.